One subsystem of AGORA2 Escherichia coli KTE91, a genome-scale metabolic model of Escherichia coli KTE91, version 2.01: 21 reactions and 14 genes.

1. adenosylcobinamide amidohydrolase, EC 3.5.1.90
   adenosyl-cobyric acid + 1-Aminopropan-2-ol <-> Adenosyl cobinamide + H2O  (cytosol)
   Genes: WP_001307158.1

2. Adenosyl cobinamide kinase, EC 2.7.1.156
   Adenosyl cobinamide + ATP -> Adenosyl cobinamide phosphate + ADP + H+  (cytosol)
   Genes: A1WA_RS13405 or (WP_000951778.1 or A1WA_RS00675)

3. Adenosyl cobinamide phosphate guanyltransferase, EC 2.7.1.156
   Adenosyl cobinamide phosphate + GTP + H+ -> Adenosine-GDP-cobinamide + Diphosphate  (cytosol)
   Genes: 1182694.3.2046_35.peg

4. Adenosylcobalamin 5-phosphate synthase, EC 3.1.3.73
   Adenosine-GDP-cobinamide + N1-(alpha-D-ribosyl)-5,6-dimethylbenzimidazole -> Adenosylcobalamin + GMP + H+  (cytosol)
   Genes: 1182694.3.2045_37.peg

5. cob(I)alamin adenosyltransferase, EC 2.5.1.17
   ATP + Cob(I)alamin + H+ <-> Adenosylcobalamin + triphosphate(5-)  (cytosol)

6. Cobinamide adenyltransferase, EC 2.5.1.17
   ATP + Cobinamide + H+ <-> Adenosyl cobinamide + triphosphate(5-)  (cytosol)
   Genes: A1WA_RS17040

7. Adenosyl cobinamide kinase (GTP), EC 2.7.1.156
   Adenosyl cobinamide + GTP -> Adenosyl cobinamide phosphate + GDP + H+  (cytosol)
   Genes: A1WA_RS13405 or (WP_000951778.1 or A1WA_RS00675)

8. adenosylcobinamide-phosphate synthase, EC 6.3.1.10
   adenosyl-cobyric acid + 1-Aminopropan-2-ol + ATP -> Adenosyl cobinamide + ADP + H+ + phosphate  (cytosol)
   Genes: 1182694.3.1154.peg

9. adenosylcobinamide-phosphate synthase, EC 6.3.1.10
   adenosyl-cobyric acid + D-1-Aminopropan-2-ol O-phosphate + ATP -> Adenosyl cobinamide phosphate + ADP + H+ + phosphate  (cytosol)
   Genes: 1182694.3.1154.peg

10. precorrin-4 C11-methyltransferase, EC 2.1.1.133
   S-Adenosyl-L-methionine + cobalt-precorrin 4 -> S-Adenosyl-L-homocysteine + cobalt-precorrin 5 + H+  (cytosol)

11. S adenosyl L methionine precorrin 1 C methyltransferase
   S-Adenosyl-L-methionine + Precorrin 1 <-> S-Adenosyl-L-homocysteine + dihydrosirohydrochlorin  (cytosol)
   Genes: A1WA_RS06155

12. S adenosyl L methionine uroporphyrinogen III C methyltransferase
   S-Adenosyl-L-methionine + Uroporphyrinogen III <-> S-Adenosyl-L-homocysteine + H+ + Precorrin 1  (cytosol)
   Genes: A1WA_RS06155

13. sirohydrochlorin dehydrogenase (NAD), EC 1.3.1.76, 2.1.1.107
   dihydrosirohydrochlorin + NAD+ -> H+ + NADH + sirohydrochlorin  (cytosol)
   Genes: 1182694.3.3614_1_2.peg or 1182694.3.3614_1_2.peg

14. sirohydrochlorin ferrochelatase, EC 2.1.1.107, 1.3.1.76, 4.99.1.4
   Fe2+ + sirohydrochlorin -> 3 H+ + Siroheme  (cytosol)
   Genes: A1WA_RS06155

15. precorrin-5 C1-methyltransferase, EC 2.1.1.-
   S-Adenosyl-L-methionine + cobalt-precorrin 5 + H2O -> Acetaldehyde + S-Adenosyl-L-homocysteine + cobalt-precorrin 6 + H+  (cytosol)

16. Oxygen Independent coproporphyrinogen-III oxidase, EC 1.3.99.22
   2 S-Adenosyl-L-methionine + Coproporphyrinogen III -> 2 CO2 + 2 5-Deoxyadenosine + 2 L-methionine + Protoporphyrinogen IX  (cytosol)
   Genes: A1WA_RS03635

17. protoporphyrinogen oxidase (anaerobic), EC 1.3.3.4
   3 Fumarate + Protoporphyrinogen IX -> Protoporphyrin + 3 Succinate  (cytosol)
   Genes: A1WA_RS03720

18. cob(II)yrinic acid a,c-diamide reductase, EC 1.16.8.1
   2 Cob(II)yrinate a,c diamide + NADH -> 2 Cob(I)yrinate a,c diamide + H+ + NAD+  (cytosol)

19. cob(I)yrinic acid a,c-diamide adenosyltransferase, EC 2.5.1.17
   ATP + Cob(I)yrinate a,c diamide + H+ -> Adenosyl cobyrinate diamide + triphosphate(5-)  (cytosol)
   Genes: 1182694.3.1298_29.peg

20. L threonine kinase, EC 2.7.1.177
   ATP + L-threonine -> ADP + H+ + L-Threonine O-3-phosphate  (cytosol)

21. alpha-ribazole 5-phosphate phosphatase, EC 3.1.3.-
   N1-(5-Phospho-alpha-D-ribosyl)-5,6-dimethylbenzimidazole + H2O -> phosphate + N1-(alpha-D-ribosyl)-5,6-dimethylbenzimidazole  (cytosol)
   Genes: A1WA_RS20180

Genes: 1182694.3.2046_35.peg, WP_001307158.1, 1182694.3.1154.peg, A1WA_RS13405, WP_000951778.1, A1WA_RS00675, 1182694.3.2045_37.peg, A1WA_RS17040, A1WA_RS03635, 1182694.3.1298_29.peg, A1WA_RS06155, A1WA_RS03720, A1WA_RS20180, 1182694.3.3614_1_2.peg

Subsystem: Vitamin B12 metabolism